One subsystem of Gut microbiome atlas model msp_1458, a genome-scale metabolic model of [Christensenellaceae] bacterium Phil10 (metagenomic species pangenome msp_1458): 19 reactions.
The model file names no subsystems; reactions are grouped by the subsystem or pathway that their identifiers have in BiGG, VMH, KEGG or MetaCyc, so a group may be only a fragment of its pathway.

- Pyruvate + TPP + H+ => CO2 + 2-Hydroxyethyl-ThPP in the cytosol. pyruvate:thiamin diphosphate acetaldehydetransferase (EC 1.2.4.1, 2.2.1.6, 4.1.1.1), no gene assigned.
- ATP + CoA + Acetate + H+ => PPi + AMP + Acetyl-CoA in the cytosol. Acetate:CoA ligase (AMP-forming) (EC 6.2.1.1), no gene assigned.
- Acetyl-CoA + Dihydrolipoamide <=> CoA + S-Acetyldihydrolipoamide in the cytosol. acetyl-CoA:enzyme N6-(dihydrolipoyl)lysine S-acetyltransferase (EC 2.3.1.12), no gene assigned.
- ATP + Oxaloacetate + H+ => ADP + CO2 + Phosphoenolpyruvate in the cytosol. ATP:oxaloacetate carboxy-lyase (transphosphorylating) (EC 4.1.1.49), no gene assigned.
- NADH + Pyruvate + H+ => NAD + L-Lactate in the cytosol. (S)-Lactate:NAD+ oxidoreductase (EC 1.1.1.27), no gene assigned.
- NAD + Ethanol <=> NADH + H+ + Acetaldehyde in the cytosol. Ethanol:NAD+ oxidoreductase (EC 1.1.1.1, 1.1.1.71), no gene assigned.
- Glucose-1-phosphate <=> D-glucose-6-phosphate in the cytosol. alpha-D-Glucose 1-phosphate 1,6-phosphomutase (EC 5.4.2.2, 5.4.2.5), no gene assigned.
- D-glucose-6-phosphate <=> beta-D-Glucose 6-phosphate in the cytosol. alpha-D-Glucose 6-phosphate ketol-isomerase (EC 5.1.3.15, 5.3.1.9), no gene assigned.
- beta-D-Glucose 6-phosphate <=> D-fructose-6-phosphate in the cytosol. beta-D-Glucose 6-phosphate ketol-isomerase (EC 5.3.1.9), no gene assigned.
- Glyceraldehyde3-phosphate <=> Glycerone-phosphate in the cytosol. D-Glyceraldehyde-3-phosphate ketol-isomerase (EC 5.3.1.1), no gene assigned.
- NAD + Phosphate + Glyceraldehyde3-phosphate <=> NADH + 1,3-Bisphospho-D-glycerate in the cytosol. D-Glyceraldehyde-3-phosphate:NAD+ oxidoreductase(phosphorylating) (EC 1.2.1.12, 1.2.1.13, 1.2.1.59), no gene assigned.
- ADP + 1,3-Bisphospho-D-glycerate => ATP + H+ + 3-Phosphoglycerate in the cytosol. ATP:3-phospho-D-glycerate 1-phosphotransferase (EC 2.7.2.3), no gene assigned.
- 2-Phospho-D-glycerate <=> 3-Phosphoglycerate in the cytosol. 2-Phospho-D-glycerate 2,3-phosphomutase (EC 5.4.2.1, 5.4.2.4), no gene assigned.
- D-Glucose <=> beta-D-Glucose in the cytosol. alpha-D-Glucose 1-epimerase (EC 5.1.3.3), no gene assigned.
- ATP + beta-D-Glucose => ADP + beta-D-Glucose 6-phosphate in the cytosol. ATP:D-glucose 6-phosphotransferase (EC 2.7.1.1, 2.7.1.2), no gene assigned.
- D-Glucose + H+ + Protein N-pros-phosphohistidine => D-glucose-6-phosphate + Protein histidine in the cytosol. Protein-N(pai)-phosphohistidine:sugar N(pai)-phosphotransferase (EC 2.7.1.69), no gene assigned.
- H+ + Salicin + Protein N-pros-phosphohistidine => Salicin-6P + Protein histidine in the cytosol. Protein-N(pai)-phosphohistidine:sugar N(pai)-phosphotransferase (EC 2.7.1.69), no gene assigned.
- H+ + Ursin + Protein N-pros-phosphohistidine => Arbutin-6P + Protein histidine in the cytosol. Protein-N(pai)-phosphohistidine:sugar N(pai)-phosphotransferase (EC 2.7.1.69), no gene assigned.
- CoA + Pyruvate + 2 Oxidizedferredoxin => CO2 + Acetyl-CoA + 2 H+ + 2 Reducedferredoxin in the cytosol. pyruvate:ferredoxin 2-oxidoreductase (CoA-acetylating) (EC 1.2.7.1), no gene assigned.

Subsystem: Glycolysis / Gluconeogenesis